Arginine and proline metabolism in Hoylesella nanceiensis
Subsystem of 425941.89 (emmamglass/ProbioticsAndWomensHealth), a genome-scale metabolic model of Hoylesella nanceiensis. It holds 10 reactions and 12 genes.
The model file names no subsystems; reactions are grouped by the subsystem or pathway that their identifiers have in BiGG, VMH, KEGG or MetaCyc, so a group may be only a fragment of its pathway.
Identifiers like pagg:AL522_16625 are KEGG genes, often of other species, which seem to stand in for this genome's matching genes.

1. 4-(Glutamylamino)butanoate amidohydrolase (rxn05128_c), EC 3.5.1.94
   gamma-Glutamyl-GABA + H2O <=> GABA + L-Glutamate  (cytosol)
   Genes: pagg:AL522_16625

2. L-erythro-4-Hydroxyglutamate:2-oxoglutarate aminotransferase (rxn32253_c), EC 2.6.1.1, 2.6.1.23
   (2S,4R)-2-amino-4-hydroxypentanedioate + 2-Oxoglutarate <=> (2R)-2-hydroxy-4-oxopentanedioate + L-Glutamate  (cytosol)
   Genes: pro:HMPREF0669_00355 or pro:HMPREF0669_01123

3. ARGDC (rxn35371_c), EC 4.1.1.19
   L-Arginine + H+ <=> Agmatine + CO2  (cytosol)
   Genes: pro:HMPREF0669_01387

4. AGMATINE-DEIMINASE-RXN (rxn30602_c), EC 3.5.3.12
   H2O + Agmatine => NH3 + N-Carbamoylputrescine  (cytosol)
   Genes: alq:C7Y71_002125

5. N-Carbamoylputrescine amidohydrolase (rxn00853_c), EC 3.5.1.53
   N-Carbamoylputrescine + H2O + 2 H+ => CO2 + NH3 + Putrescine  (cytosol)
   Genes: pro:HMPREF0669_00018

6. Acetyl-Coa:Putrescine N-Acetyltransferase (rxn00855_c), EC 2.3.1.57
   Putrescine + Acetyl-CoA => N-Acetylputrescine + CoA + H+  (cytosol)
   Genes: bso:BSNT_09050 or pro:HMPREF0669_00405

7. Creatinine iminohydrolase (rxn02090_c), EC 3.5.4.1, 3.5.4.21
   Creatinine + H2O + H+ <=> N-Methylhydantoin + NH3  (cytosol)
   Genes: loki:Lokiarch_40350 or nma:NMA1129

8. 4-Guanidinobutanamide amidohydrolase (rxn38142_c), EC 3.5.1.4
   4-Guanidinobutanamide + H2O => 4-Guanidinobutanoate + NH3  (cytosol)
   Genes: lagg:B0E33_10030

9. carboxyspermidine carboxy-lyase (spermidine-forming) (rxn15949_c), EC 4.1.1.-, 4.1.1.96
   (2S)-2-amino-5-[(3-aminopropyl)amino]pentanoate + H+ => Spermidine + CO2  (cytosol)
   Genes: pro:HMPREF0669_00348

10. carboxynorspermidine carboxy-lyase (norspermidine-forming) (rxn15950_c), EC 4.1.1.-, 4.1.1.96
   (2S)-2-amino-4-[(3-aminopropyl)amino]butanoate + H+ => Bis(3-aminopropyl)amine + CO2  (cytosol)
   Genes: pro:HMPREF0669_00348

Genes: pagg:AL522_16625, bso:BSNT_09050, pro:HMPREF0669_00405, pro:HMPREF0669_01387, pro:HMPREF0669_00355, pro:HMPREF0669_01123, loki:Lokiarch_40350, nma:NMA1129, lagg:B0E33_10030, pro:HMPREF0669_00348, pro:HMPREF0669_00018, alq:C7Y71_002125